One subsystem of GCA_900106755.1 (dienerlab/2026_strain_course), a genome-scale metabolic model of an organism or community that the file does not name: 7 reactions and 1 gene.

1. fumarate reductase, EC 1.3.5.1
   Fumarate + Menaquinol 8 → Succinate + Menaquinone 8  (cytosol)
   Genes: FNNN01000008_1_97

2. fumarate reductase complex (i.e. FRD, involved in anaerobic respiration, repressed in aerobic respiration), EC 1.3.5.1
   Succinate + Ubiquinone-8 → Fumarate + Ubiquinol-8  (cytosol)
   Genes: FNNN01000008_1_97

3. fumarate reductase, EC 1.3.5.1
   Fumarate + 2-Demethylmenaquinol 8 → Succinate + 2-Demethylmenaquinone 8  (cytosol)
   Genes: FNNN01000008_1_97

4. Succinic dehydrogenase, EC 1.3.5.1
   Succinate + Ubiquinone-6 → Fumarate + Ubiquinol-6  (cytosol)
   Genes: FNNN01000008_1_97

5. fumarate reductase, EC 1.3.5.1
   Fumarate + Menaquinol6 → Succinate + Menaquinone6  (cytosol)
   Genes: FNNN01000008_1_97

6. succinate dehydrogenase (menaquinol 7:0 proton), EC 1.3.5.1
   Fumarate [cytosol] + mql7 [extracellular space] ⇌ Succinate [cytosol] + Menaquinone 7 [extracellular space]
   Genes: FNNN01000008_1_97

7. succinate dehydrogenase (methylmenaquinol 7: 0proton), EC 1.3.5.1
   Fumarate [cytosol] + methymenaquinol 7 [extracellular space] → Succinate [cytosol] + methylmenaquinone 7 [extracellular space]
   Genes: FNNN01000008_1_97

Subsystem: succinate to cytochrome c oxidase via plastocyanin